Pathway: Protein export - Halomonas sp. BDJS001
KEGG pathway habd03060
Organism: Halomonas sp. BDJS001 (Prokaryotes > Bacteria > other Gammaproteobacteria > Halomonas)
The steps and any description are KEGG's general ones. This genome's genes are matched to them by orthology.
Class: Genetic Information Processing > Folding, sorting and degradation

The protein export is the active transport of proteins from the cytoplasm to the exterior of the cell, or to the periplasmic compartment in Gram-negative bacteria. The sec dependent pathway is the general protein export system that transports newly synthesized proteins into or across the cell membrane. The translocation channel is formed from a conserved trimeric membrane protein complex, called the Sec61/SecY complex. The twin-arginine translocation (Tat) pathway is another protein transport system that transports folded proteins in bacteria, archaea, and chloroplasts. Many Tat systems comprise three functionally different membrane proteins, TatA, TatB, and TatC, but TatA and TatE seem to have overlapping functions, with TatA having by far the more important role.

## Genes
* secY (OM794_00895): (GenBank) preprotein translocase subunit SecY [K03076]
* secE (OM794_00730): (GenBank) preprotein translocase subunit SecE [K03073]
* secG (OM794_01905): (GenBank) preprotein translocase subunit SecG [K03075]
* secD (OM794_03345): (GenBank) protein translocase subunit SecD [K03072]
* secF (OM794_03340): (GenBank) protein translocase subunit SecF [K03074]
* yajC (OM794_03350): (GenBank) preprotein translocase subunit YajC [K03210]
* yidC (OM794_23205): (GenBank) membrane protein insertase YidC [K03217]
* secA (OM794_08490): (GenBank) preprotein translocase subunit SecA [K03070; EC 7.4.2.8]
* secB (OM794_00170): (GenBank) protein-export chaperone SecB [K03071]
* ffh (OM794_02420): (GenBank) signal recognition particle protein [K03106; EC 3.6.5.4]
* ffs (OM794_09395): (GenBank) signal recognition particle sRNA small type [K01983]
* ftsY (OM794_02555): (GenBank) signal recognition particle-docking protein FtsY [K03110]
* tatA (OM794_17425): (GenBank) Sec-independent protein translocase subunit TatA [K03116]
* tatB (OM794_17430): (GenBank) Sec-independent protein translocase protein TatB [K03117]
* tatC (OM794_17435): (GenBank) twin-arginine translocase subunit TatC [K03118]
* lepB (OM794_08815): (GenBank) signal peptidase I [K03100; EC 3.4.21.89]
* lspA (OM794_18065): (GenBank) signal peptidase II [K03101; EC 3.4.23.36]
